Caffeine metabolism in an organism or community that the file does not name
Subsystem of cochliobolus_maize_leaf_community (niazchebuet/mazie_CH), a genome-scale metabolic model of an organism or community that the file does not name. It holds 22 reactions and 3 genes.
The model file names no subsystems; reactions are grouped by the subsystem or pathway that their identifiers have in BiGG, VMH, KEGG or MetaCyc, so a group may be only a fragment of its pathway.

- 1,7-Dimethylxanthine + S-Adenosyl-L-Methionine → Caffeine + Adenosyl-Homo-Cys in the cytosol. S-adenosyl-L-methionine 1,7-dimethylxanthine N3-methyltransferase, no gene assigned.
- 1,7-Dimethylxanthine + S-Adenosyl-L-Methionine → Caffeine + Adenosyl-Homo-Cys in the d. S-adenosyl-L-methionine 1,7-dimethylxanthine N3-methyltransferase, no gene assigned.
- 1-Methylxanthine + Oxygen + H2O → 1-Methyluric Acid + Hydrogen Peroxide in the compartment x. 1-methylxanthine oxygen oxidoreductase, encoded by GRMZM2G050984.
- Oxygen + H+ + NADH + 1,7-Dimethylxanthine ⇌ 1-Methylxanthine + H2O + NAD + Formaldehyde in the cytosol. rxn07749, no gene assigned.
- H2O + NADP + Formaldehyde + 1,7-Dimethylxanthine → Oxygen + H+ + NADPH + Caffeine in the cytosol. rxn07729, encoded by GRMZM2G025832.
- 1,7-Dimethylxanthine + H+ + NADH + Oxygen ⇌ Formaldehyde + 1-Methylxanthine + H2O + NAD in the mitochondrion. rxn07749, no gene assigned.
- H+ + NADH + Oxygen + 1-Methylxanthine ⇌ H2O + NAD + Xanthine + Formaldehyde in the mitochondrion. rxn07759, no gene assigned.
- 1,7-Dimethylxanthine + H+ + NADH + Oxygen ⇌ 1-Methylxanthine + H2O + NAD + Formaldehyde in the compartment p. rxn07749, no gene assigned.
- H+ + NADH + Oxygen + 1-Methylxanthine ⇌ H2O + NAD + Formaldehyde + Xanthine in the compartment p. rxn07759, no gene assigned.
- Oxygen + H+ + NADH + 1,7-Dimethylxanthine ⇌ 1-Methylxanthine + H2O + NAD + Formaldehyde in the d. rxn07749, no gene assigned.
- H+ + Oxygen + NADH + 1-Methylxanthine ⇌ H2O + NAD + Formaldehyde + Xanthine in the compartment x. rxn07759, no gene assigned.
- 1-Methylxanthine + H+ + NADH + Oxygen ⇌ Formaldehyde + H2O + NAD + Xanthine in the nucleus. rxn07759, no gene assigned.
- 1-Methylxanthine + NADH + H+ + Oxygen ⇌ H2O + NAD + Formaldehyde + Xanthine in the q. rxn07759, no gene assigned.
- H2O + Oxygen + 1,7-Dimethylxanthine → 1,7-Dimethyluric Acid + Hydrogen Peroxide in the mitochondrion. 1,7-dimethylxanthine oxygen oxidoreductase, encoded by GRMZM2G050984.
- H2O + Oxygen + 1,7-Dimethylxanthine → 1,7-Dimethyluric Acid + Hydrogen Peroxide in the compartment p. 1,7-dimethylxanthine oxygen oxidoreductase, encoded by GRMZM2G050984.
- 1,7-Dimethylxanthine + Oxygen + H2O → 1,7-Dimethyluric Acid + Hydrogen Peroxide in the compartment x. 1,7-dimethylxanthine oxygen oxidoreductase, encoded by GRMZM2G050984.
- 1,7-Dimethylxanthine + H2O + Oxygen → 1,7-Dimethyluric Acid + Hydrogen Peroxide in the nucleus. 1,7-dimethylxanthine oxygen oxidoreductase, encoded by GRMZM2G050984.
- 1,7-Dimethylxanthine + H2O + Oxygen → 1,7-Dimethyluric Acid + Hydrogen Peroxide in the q. 1,7-dimethylxanthine oxygen oxidoreductase, encoded by GRMZM2G050984.
- Theobromine + Oxygen + H2O → 3,7-Dimethyluric Acid + Hydrogen Peroxide in the compartment x. 3,7-dimethylxanthine oxygen oxidoreductase, encoded by GRMZM2G050984.
- 7-Methylxanthine + Oxygen + H2O → 7-Methyluric Acid + Hydrogen Peroxide in the compartment x. 7-methylxanthine oxygen oxidoreductase, encoded by GRMZM2G050984.
- Ubiquinone + Caffeine + H2O ⇌ Ubiquinol + 1,3,7-Trimethyluric Acid in the compartment x. caffeine ubiquinone oxidoreductase, no gene assigned.
- Oxygen + 2 H2O + 1,3,7-Trimethyluric Acid → 3,6,8-Trimethylallantoin + Hydrogen Peroxide + CO2 in the compartment x. R07981, encoded by GRMZM2G164141.

Genes: GRMZM2G025832, GRMZM2G050984, GRMZM2G164141